BF_LR (itsamit/BovineGut): Biosynthesis of siderophore group nonribosomal peptides
Organism: an organism or community that the file does not name
3 reactions and 4 genes.
The model file names no subsystems; reactions are grouped by the subsystem or pathway that their identifiers have in BiGG, VMH, KEGG or MetaCyc, so a group may be only a fragment of its pathway.

reaction | equation | compartment | EC | gene rule | PMID
rxn02177_c0bf: Isochorismate pyruvate-hydrolase | Isochorismate + H2O => Pyruvate + 2,3-Dihydroxy-2,3-dihydrobenzoate | c0bf | 3.3.2.1 | fig|6666666.1032887.peg.2745 | -
rxn04454_c0bf: isochorismate pyruvate lyase salicylate forming | Isochorismate => Pyruvate + SALC | c0bf | 4.2.99.21 | fig|6666666.1032887.peg.1271 | -
rxn02177_c0lr: Isochorismate pyruvate-hydrolase | Isochorismate + H2O => Pyruvate + 2,3-Dihydroxy-2,3-dihydrobenzoate | c0lr | 3.3.2.1 | fig|6666666.1104740.peg.1889 or fig|6666666.1104740.peg.2172 | -

Genes: fig|6666666.1032887.peg.2745, fig|6666666.1032887.peg.1271, fig|6666666.1104740.peg.1889, fig|6666666.1104740.peg.2172